unknown_taxon_SEED_model (freiburgermsu/CommScores): Reactions with no subsystem (part 2 of 4)
Organism: an organism or community that the file does not name
393 reactions and 550 genes.

69. aminopeptidase (rxn12642_c0), EC 3.4.13.18
   H2O + Ala-His <=> L-Alanine + L-Histidine  (cytosol)
   Genes: (BI_S3_assembly.RAST.CDS.1076 or BI_S3_assembly.RAST.CDS.1076_mRNA or BI_S3_assembly.RAST.CDS.3282 or BI_S3_assembly.RAST.CDS.3282_mRNA) or (BI_S3_assembly.RAST.CDS.3661 or BI_S3_assembly.RAST.CDS.3661_mRNA or BI_S3_assembly.RAST.CDS.3984 or BI_S3_assembly.RAST.CDS.3984_mRNA) or (BI_S3_assembly.RAST.CDS.361 or BI_S3_assembly.RAST.CDS.361_mRNA) or (BI_S3_assembly.RAST.CDS.740 or BI_S3_assembly.RAST.CDS.740_mRNA) or (BI_S3_assembly.RAST.CDS.1361 or BI_S3_assembly.RAST.CDS.3766 or BI_S3_assembly.RAST.CDS.573) or (BI_S3_assembly.RAST.CDS.3613 or BI_S3_assembly.RAST.CDS.3613_mRNA) or (BI_S3_assembly.RAST.CDS.1361 or BI_S3_assembly.RAST.CDS.3766 or BI_S3_assembly.RAST.CDS.573)

70. methionyl aminopeptidase (rxn12636_c0)
   H2O + H+ + met-L-ala-L <=> L-Alanine + L-Methionine  (cytosol)
   Genes: (BI_S3_assembly.RAST.CDS.1076 or BI_S3_assembly.RAST.CDS.1076_mRNA or BI_S3_assembly.RAST.CDS.3282 or BI_S3_assembly.RAST.CDS.3282_mRNA) or (BI_S3_assembly.RAST.CDS.3661 or BI_S3_assembly.RAST.CDS.3661_mRNA or BI_S3_assembly.RAST.CDS.3984 or BI_S3_assembly.RAST.CDS.3984_mRNA) or (BI_S3_assembly.RAST.CDS.361 or BI_S3_assembly.RAST.CDS.361_mRNA) or (BI_S3_assembly.RAST.CDS.740 or BI_S3_assembly.RAST.CDS.740_mRNA) or (BI_S3_assembly.RAST.CDS.1361 or BI_S3_assembly.RAST.CDS.3766 or BI_S3_assembly.RAST.CDS.573) or (BI_S3_assembly.RAST.CDS.3613 or BI_S3_assembly.RAST.CDS.3613_mRNA) or (BI_S3_assembly.RAST.CDS.1361 or BI_S3_assembly.RAST.CDS.3766 or BI_S3_assembly.RAST.CDS.573)

71. L-methionine-S-oxide reductase (rxn08918_c0), EC 1.8.4.5
   trdrd + L-Methionine Sulfoxide <=> H2O + L-Methionine + trdox  (cytosol)
   Genes: BI_S3_assembly.RAST.CDS.1669

72. L methionine thioredoxin disulfide S oxidoreductase L methionine R S oxide forming (rxn07439_c0), EC 1.8.4.14
   H2O + L-Methionine + trdox <=> trdrd + L-Methionine (R)-S-oxide  (cytosol)
   Genes: BI_S3_assembly.RAST.CDS.1416 or BI_S3_assembly.RAST.CDS.1416_mRNA

73. O3 acetyl L serine thiosulfate 2 amino 2 carboxyethyltransferase reducing L cysteine forming (rxn05733_c0), EC 2.5.1.47, 2.5.1.49
   H2S2O3 + O-Acetyl-L-serine + trdrd => Acetate + H+ + Sulfite + L-Cysteine + trdox  (cytosol)
   Genes: BI_S3_assembly.RAST.CDS.3711 or BI_S3_assembly.RAST.CDS.3711_mRNA

74. phosphoadenylyl-sulfate reductase (glutaredoxin) (rxn09069_c0), EC 1.8.4.8
   3-phosphoadenylylsulfate + glutaredoxin (reduced) <=> Adenosine 3-5-bisphosphate + H+ + Sulfite + glutaredoxin (oxidized)  (cytosol)
   Genes: (BI_S3_assembly.RAST.CDS.602 or BI_S3_assembly.RAST.CDS.602_mRNA) or (BI_S3_assembly.RAST.CDS.1722 or BI_S3_assembly.RAST.CDS.1722_mRNA)

75. Adenosine 3 5 bisphosphate 3 phosphohydrolase (rxn00137_c0), EC 3.1.3.7
   H2O + Adenosine 3-5-bisphosphate => Phosphate + AMP  (cytosol)
   Genes: BI_S3_assembly.RAST.CDS.3925 or BI_S3_assembly.RAST.CDS.3925_mRNA

76. ribonucleoside-diphosphate reductase (ADP) (glutaredoxin) (rxn09231_c0)
   ADP + glutaredoxin (reduced) <=> H2O + dADP + glutaredoxin (oxidized)  (cytosol)
   Genes: BI_S3_assembly.RAST.CDS.602 or BI_S3_assembly.RAST.CDS.602_mRNA

77. guanylate kinase (GMP:dATP) (rxn09562_c0)
   H+ + dATP + GMP <=> GDP + dADP  (cytosol)
   Genes: BI_S3_assembly.RAST.CDS.1756 or BI_S3_assembly.RAST.CDS.1756_mRNA

78. ribonucleoside-diphosphate reductase (CDP) (glutaredoxin) (rxn09233_c0)
   CDP + glutaredoxin (reduced) <=> H2O + dCDP + glutaredoxin (oxidized)  (cytosol)
   Genes: BI_S3_assembly.RAST.CDS.602 or BI_S3_assembly.RAST.CDS.602_mRNA

79. ribonucleoside-diphosphate reductase (UDP) (glutaredoxin) (rxn09234_c0)
   UDP + glutaredoxin (reduced) <=> H2O + dUDP + glutaredoxin (oxidized)  (cytosol)
   Genes: (BI_S3_assembly.RAST.CDS.602 or BI_S3_assembly.RAST.CDS.602_mRNA) or (BI_S3_assembly.RAST.CDS.1722 or BI_S3_assembly.RAST.CDS.1722_mRNA)

80. ribonucleoside-diphosphate reductase (GDP) (glutaredoxin) (rxn09232_c0)
   GDP + glutaredoxin (reduced) <=> H2O + dGDP + glutaredoxin (oxidized)  (cytosol)
   Genes: BI_S3_assembly.RAST.CDS.1722 or BI_S3_assembly.RAST.CDS.1722_mRNA

81. peptide-methionine:thioredoxin-disulfide S-oxidoreductase (rxn07438_c0), EC 1.8.4.12
   H2O + trdox + Peptide-L-methionine <=> trdrd + Peptide-L-methionine (R)-S-oxide  (cytosol)
   Genes: BI_S3_assembly.RAST.CDS.2756 or BI_S3_assembly.RAST.CDS.2756_mRNA

82. AMP sulfite thioredoxin disulfide oxidoreductaseadenosine 5 phosphosulfate forming (rxn05256_c0), EC 1.8.4.10
   APS + trdrd => AMP + H+ + Sulfite + trdox  (cytosol)
   Genes: BI_S3_assembly.RAST.CDS.3389 or BI_S3_assembly.RAST.CDS.3389_mRNA

83. hydrogen peroxide reductase (thioredoxin) (rxn09296_c0), EC 1.11.1.-
   H2O2 + trdrd => 2 H2O + trdox  (cytosol)
   Genes: BI_S3_assembly.RAST.CDS.3671 or BI_S3_assembly.RAST.CDS.3671_mRNA

84. aminopeptidase (rxn12635_c0), EC 3.4.13.18
   H2O + Gly-Met <=> Glycine + L-Methionine  (cytosol)
   Genes: (BI_S3_assembly.RAST.CDS.1076 or BI_S3_assembly.RAST.CDS.1076_mRNA or BI_S3_assembly.RAST.CDS.3282 or BI_S3_assembly.RAST.CDS.3282_mRNA) or (BI_S3_assembly.RAST.CDS.3661 or BI_S3_assembly.RAST.CDS.3661_mRNA or BI_S3_assembly.RAST.CDS.3984 or BI_S3_assembly.RAST.CDS.3984_mRNA) or (BI_S3_assembly.RAST.CDS.361 or BI_S3_assembly.RAST.CDS.361_mRNA) or (BI_S3_assembly.RAST.CDS.740 or BI_S3_assembly.RAST.CDS.740_mRNA) or (BI_S3_assembly.RAST.CDS.1361 or BI_S3_assembly.RAST.CDS.3766 or BI_S3_assembly.RAST.CDS.573) or (BI_S3_assembly.RAST.CDS.3613 or BI_S3_assembly.RAST.CDS.3613_mRNA) or (BI_S3_assembly.RAST.CDS.1361 or BI_S3_assembly.RAST.CDS.3766 or BI_S3_assembly.RAST.CDS.573)

85. Gly-Leu aminopeptidase (rxn12845_c0), EC 3.4.11.2
   H2O + Gly-Leu <=> Glycine + L-Leucine  (cytosol)
   Genes: (BI_S3_assembly.RAST.CDS.1076 or BI_S3_assembly.RAST.CDS.1076_mRNA or BI_S3_assembly.RAST.CDS.3282 or BI_S3_assembly.RAST.CDS.3282_mRNA) or (BI_S3_assembly.RAST.CDS.3661 or BI_S3_assembly.RAST.CDS.3661_mRNA or BI_S3_assembly.RAST.CDS.3984 or BI_S3_assembly.RAST.CDS.3984_mRNA) or (BI_S3_assembly.RAST.CDS.361 or BI_S3_assembly.RAST.CDS.361_mRNA) or (BI_S3_assembly.RAST.CDS.740 or BI_S3_assembly.RAST.CDS.740_mRNA) or (BI_S3_assembly.RAST.CDS.1361 or BI_S3_assembly.RAST.CDS.3766 or BI_S3_assembly.RAST.CDS.573) or (BI_S3_assembly.RAST.CDS.3613 or BI_S3_assembly.RAST.CDS.3613_mRNA) or (BI_S3_assembly.RAST.CDS.1361 or BI_S3_assembly.RAST.CDS.3766 or BI_S3_assembly.RAST.CDS.573)

86. methionyl aminopeptidase (rxn12645_c0)
   H2O + gly-asn-L <=> Glycine + L-Asparagine  (cytosol)
   Genes: (BI_S3_assembly.RAST.CDS.1076 or BI_S3_assembly.RAST.CDS.1076_mRNA or BI_S3_assembly.RAST.CDS.3282 or BI_S3_assembly.RAST.CDS.3282_mRNA) or (BI_S3_assembly.RAST.CDS.3661 or BI_S3_assembly.RAST.CDS.3661_mRNA or BI_S3_assembly.RAST.CDS.3984 or BI_S3_assembly.RAST.CDS.3984_mRNA) or (BI_S3_assembly.RAST.CDS.361 or BI_S3_assembly.RAST.CDS.361_mRNA) or (BI_S3_assembly.RAST.CDS.740 or BI_S3_assembly.RAST.CDS.740_mRNA) or (BI_S3_assembly.RAST.CDS.1361 or BI_S3_assembly.RAST.CDS.3766 or BI_S3_assembly.RAST.CDS.573) or (BI_S3_assembly.RAST.CDS.3613 or BI_S3_assembly.RAST.CDS.3613_mRNA) or (BI_S3_assembly.RAST.CDS.1361 or BI_S3_assembly.RAST.CDS.3766 or BI_S3_assembly.RAST.CDS.573)

87. quinone reductase (rxn08976_c0), EC 1.6.5.2, 1.6.5.3
   NADH + H+ + 2-Demethylmenaquinone 8 => NAD + 2-Demethylmenaquinol 8  (cytosol)
   Genes: BI_S3_assembly.RAST.CDS.4427 or BI_S3_assembly.RAST.CDS.4427_mRNA or BI_S3_assembly.RAST.CDS.902 or BI_S3_assembly.RAST.CDS.902_mRNA

88. Trimethylamine N-oxide reductase (demethylmenaquinol 8) (rxn09315_c0)
   H+ + (CH3)3NO + 2-Demethylmenaquinol 8 <=> H2O + (CH3)3N + 2-Demethylmenaquinone 8  (cytosol)
   Genes: (BI_S3_assembly.RAST.CDS.1033 or BI_S3_assembly.RAST.CDS.654) and BI_S3_assembly.RAST.CDS.656 and BI_S3_assembly.RAST.CDS.655

89. Dimethyl sulfoxide reductase (Demethylmenaquinol 8) (rxn08356_c0)
   DMSO + 2-Demethylmenaquinol 8 <=> H2O + Methyl sulfide + 2-Demethylmenaquinone 8  (cytosol)
   Genes: (BI_S3_assembly.RAST.CDS.1033 or BI_S3_assembly.RAST.CDS.654) and BI_S3_assembly.RAST.CDS.656 and BI_S3_assembly.RAST.CDS.655

90. Dimethyl sulfoxide reductase (Menaquinol 8) (rxn08354_c0)
   DMSO + Menaquinol 8 <=> H2O + Methyl sulfide + Menaquinone 8  (cytosol)
   Genes: (BI_S3_assembly.RAST.CDS.1033 or BI_S3_assembly.RAST.CDS.654) and BI_S3_assembly.RAST.CDS.656 and BI_S3_assembly.RAST.CDS.655

91. NADH dehydrogenase (menaquinone-8 & 0 protons) (rxn08971_c0), EC 1.6.5.3
   NADH + H+ + Menaquinone 8 => NAD + Menaquinol 8  (cytosol)
   Genes: BI_S3_assembly.RAST.CDS.4427 or BI_S3_assembly.RAST.CDS.4427_mRNA or BI_S3_assembly.RAST.CDS.902 or BI_S3_assembly.RAST.CDS.902_mRNA

92. dihydroorotic acid (menaquinone-8) (rxn08336_c0), EC 1.3.3.1
   S-Dihydroorotate + Menaquinone 8 => Orotate + Menaquinol 8  (cytosol)
   Genes: BI_S3_assembly.RAST.CDS.746 or BI_S3_assembly.RAST.CDS.746_mRNA

93. Malate dehydrogenase (menaquinone 8 as acceptor) (rxn08901_c0), EC 1.1.99.16
   L-Malate + Menaquinone 8 => Oxaloacetate + Menaquinol 8  (cytosol)
   Genes: BI_S3_assembly.RAST.CDS.2371 or BI_S3_assembly.RAST.CDS.2371_mRNA

94. L-Lactate dehydrogenase (menaquinone) (rxn08793_c0), EC 1.1.2.3
   L-Lactate + Menaquinone 8 => Pyruvate + Menaquinol 8  (cytosol)
   Genes: (BI_S3_assembly.RAST.CDS.1717 or BI_S3_assembly.RAST.CDS.1717_mRNA) or BI_S3_assembly.RAST.CDS.1717

95. UTP pyruvate 2 O phosphotransferase (rxn00460_c0), EC 2.7.1.40
   Pyruvate + UTP => UDP + Phosphoenolpyruvate + H+  (cytosol)
   Genes: BI_S3_assembly.RAST.CDS.1196 or BI_S3_assembly.RAST.CDS.1196_mRNA or BI_S3_assembly.RAST.CDS.2709 or BI_S3_assembly.RAST.CDS.2709_mRNA

96. CTP pyruvate 2 O phosphotransferase (rxn00411_c0), EC 2.7.1.40
   Pyruvate + CTP => Phosphoenolpyruvate + H+ + CDP  (cytosol)
   Genes: BI_S3_assembly.RAST.CDS.1196 or BI_S3_assembly.RAST.CDS.1196_mRNA or BI_S3_assembly.RAST.CDS.2709 or BI_S3_assembly.RAST.CDS.2709_mRNA

97. Phosphatidylglycerol synthase (n-C18:0) (rxn09113_c0), EC 2.7.8.5
   Glycerol-3-phosphate + CDP-1,2-dioctadecanoylglycerol <=> CMP + Phosphatidylglycerophosphate dioctadecanoyl  (cytosol)
   Genes: BI_S3_assembly.RAST.CDS.2643 or BI_S3_assembly.RAST.CDS.2643_mRNA

98. phosphatidylglycerol phosphate phosphatase (n-C18:0) (rxn09106_c0), EC 3.1.3.27
   H2O + Phosphatidylglycerophosphate dioctadecanoyl => Phosphate + H+ + Phosphatidylglycerol dioctadecanoyl  (cytosol)
   Genes: (BI_S3_assembly.RAST.CDS.76 or BI_S3_assembly.RAST.CDS.76_mRNA) or (BI_S3_assembly.RAST.CDS.2846 or BI_S3_assembly.RAST.CDS.2846_mRNA)

99. stearoyl-cardiolipin synthase (rxn10336_c0)
   2 Phosphatidylglycerol dioctadecanoyl <=> Glycerol + Stearoylcardiolipin (B. subtilis)  (cytosol)
   Genes: BI_S3_assembly.RAST.CDS.519 and BI_S3_assembly.RAST.CDS.835

100. glycerol-3-phosphate acyltransferase (C14:0) (rxn08547_c0), EC 2.3.1.15
   Glycerol-3-phosphate + Myristoyl-ACP => ACP + 1-tetradecanoyl-sn-glycerol 3-phosphate  (cytosol)
   Genes: BI_S3_assembly.RAST.CDS.3776 or BI_S3_assembly.RAST.CDS.3776_mRNA

101. 1-tetradecanoyl-sn-glycerol 3-phosphate O-acyltransferase (n-C14:0) (rxn08084_c0), EC 2.3.1.51
   H+ + Myristoyl-ACP + 1-tetradecanoyl-sn-glycerol 3-phosphate => ACP + 1,2-ditetradecanoyl-sn-glycerol 3-phosphate  (cytosol)
   Genes: BI_S3_assembly.RAST.CDS.2191

102. CDP-diacylglycerol synthetase (n-C14:0) (rxn08307_c0), EC 2.7.7.41
   CTP + 1,2-ditetradecanoyl-sn-glycerol 3-phosphate => PPi + H+ + CDP-1,2-ditetradecanoylglycerol  (cytosol)
   Genes: BI_S3_assembly.RAST.CDS.3289 or BI_S3_assembly.RAST.CDS.3289_mRNA

103. Phosphatidylserine syntase (n-C14:0) (rxn09206_c0), EC 2.7.8.8
   L-Serine + CDP-1,2-ditetradecanoylglycerol => CMP + 2 H+ + phosphatidylserine ditetradecanoyl  (cytosol)
   Genes: BI_S3_assembly.RAST.CDS.3542 or BI_S3_assembly.RAST.CDS.3542_mRNA

104. Phosphatidylserine decarboxylase (n-C14:0) (rxn09198_c0), EC 4.1.1.65
   2 H+ + phosphatidylserine ditetradecanoyl => CO2 + phosphatidylethanolamine ditetradecanoyl  (cytosol)
   Genes: BI_S3_assembly.RAST.CDS.3878 or BI_S3_assembly.RAST.CDS.3878_mRNA

105. CDP-Diacylglycerol pyrophostatase (n-C14:0) (rxn08200_c0), EC 3.6.1.26
   H2O + CDP-1,2-ditetradecanoylglycerol => CMP + H+ + 1,2-ditetradecanoyl-sn-glycerol 3-phosphate  (cytosol)
   Genes: BI_S3_assembly.RAST.CDS.1766 or BI_S3_assembly.RAST.CDS.1766_mRNA

106. Phosphatidylglycerol synthase (n-C14:0) (rxn09109_c0), EC 2.7.8.5
   Glycerol-3-phosphate + CDP-1,2-ditetradecanoylglycerol <=> CMP + Phosphatidylglycerophosphate ditetradecanoyl  (cytosol)
   Genes: BI_S3_assembly.RAST.CDS.2643 or BI_S3_assembly.RAST.CDS.2643_mRNA

107. phosphatidylglycerol phosphate phosphatase (n-C14:0) (rxn09102_c0), EC 3.1.3.27
   H2O + Phosphatidylglycerophosphate ditetradecanoyl => Phosphate + H+ + Phosphatidylglycerol ditetradecanoyl  (cytosol)
   Genes: (BI_S3_assembly.RAST.CDS.76 or BI_S3_assembly.RAST.CDS.76_mRNA) or (BI_S3_assembly.RAST.CDS.2846 or BI_S3_assembly.RAST.CDS.2846_mRNA)

108. Lysophospholipase L1 (2-acylglycerophosphotidate, n-C14:0) (periplasm) (rxn08797_c0), EC 3.1.1.5
   H2O + 1-tetradecanoyl-sn-glycerol 3-phosphate <=> H+ + Glycerol-3-phosphate + Myristic acid  (cytosol)
   Genes: BI_S3_assembly.RAST.CDS.4260 or BI_S3_assembly.RAST.CDS.4260_mRNA

109. isotetradecanoyl-glycerol-3-phosphate O-acyltransferase (rxn10207_c0), EC 2.3.1.15
   Glycerol-3-phosphate + fa1coa => CoA + 1-isotetradecanoyl-sn-glycerol 3-phosphate  (cytosol)
   Genes: BI_S3_assembly.RAST.CDS.3776 or BI_S3_assembly.RAST.CDS.3776_mRNA

110. myristoyl-glycerol-3-phosphate O-acyltransferase (rxn10203_c0), EC 2.3.1.15
   Glycerol-3-phosphate + Myristoyl-CoA => CoA + 1-tetradecanoyl-sn-glycerol 3-phosphate  (cytosol)
   Genes: BI_S3_assembly.RAST.CDS.3776 or BI_S3_assembly.RAST.CDS.3776_mRNA

111. glycerol-3-phosphate acyltransferase (C18:1) (rxn08552_c0), EC 2.3.1.15
   2 H+ + Glycerol-3-phosphate + Octadecenoyl-ACP => ACP + 1-octadec-11-enoyl-sn-glycerol 3-phosphate  (cytosol)
   Genes: BI_S3_assembly.RAST.CDS.3776 or BI_S3_assembly.RAST.CDS.3776_mRNA

112. 1-octadec-7-enoyl-sn-glycerol 3-phosphate O-acyltransferase (n-C18:1) (rxn08089_c0), EC 2.3.1.51
   H+ + Octadecenoyl-ACP + 1-octadec-11-enoyl-sn-glycerol 3-phosphate => ACP + 1,2-dioctadec-11-enoyl-sn-glycerol 3-phosphate  (cytosol)
   Genes: BI_S3_assembly.RAST.CDS.2191

113. diacylglycerol kinase (n-C18:1) (rxn08300_c0), EC 2.7.1.107
   ATP + 1,2-Diacyl-sn-glycerol dioctadec-11-enoyl <=> ADP + 1,2-dioctadec-11-enoyl-sn-glycerol 3-phosphate  (cytosol)
   Genes: BI_S3_assembly.RAST.CDS.3777 or BI_S3_assembly.RAST.CDS.3777_mRNA

114. CDP-diacylglycerol synthetase (n-C18:1) (rxn08312_c0), EC 2.7.7.41
   CTP + 1,2-dioctadec-11-enoyl-sn-glycerol 3-phosphate => PPi + H+ + CDP-1,2-dioctadec-11-enoylglycerol  (cytosol)
   Genes: BI_S3_assembly.RAST.CDS.3289 or BI_S3_assembly.RAST.CDS.3289_mRNA

115. CDP-Diacylglycerol pyrophostatase (n-C18:1) (rxn08205_c0), EC 3.6.1.26
   H2O + CDP-1,2-dioctadec-11-enoylglycerol => CMP + H+ + 1,2-dioctadec-11-enoyl-sn-glycerol 3-phosphate  (cytosol)
   Genes: BI_S3_assembly.RAST.CDS.1766 or BI_S3_assembly.RAST.CDS.1766_mRNA

116. Phosphatidylserine syntase (n-C18:1) (rxn09211_c0), EC 2.7.8.8
   L-Serine + CDP-1,2-dioctadec-11-enoylglycerol => CMP + 2 H+ + phosphatidylserine dioctadec-11-enoyl  (cytosol)
   Genes: BI_S3_assembly.RAST.CDS.3542 or BI_S3_assembly.RAST.CDS.3542_mRNA

117. Phosphatidylserine decarboxylase (n-C18:1) (rxn09203_c0), EC 4.1.1.65
   2 H+ + phosphatidylserine dioctadec-11-enoyl => CO2 + phosphatidylethanolamine dioctadec-11-enoyl  (cytosol)
   Genes: BI_S3_assembly.RAST.CDS.3878 or BI_S3_assembly.RAST.CDS.3878_mRNA

118. Phosphatidylglycerol synthase (n-C14:1) (rxn09110_c0), EC 2.7.8.5
   Glycerol-3-phosphate + CDP-1,2-ditetradec-7-enoylglycerol <=> CMP + Phosphatidylglycerophosphate ditetradec-7-enoyl  (cytosol)
   Genes: BI_S3_assembly.RAST.CDS.2643 or BI_S3_assembly.RAST.CDS.2643_mRNA

119. phosphatidylglycerol phosphate phosphatase (n-C14:1) (rxn09103_c0), EC 3.1.3.27
   H2O + Phosphatidylglycerophosphate ditetradec-7-enoyl => Phosphate + H+ + Phosphatidylglycerol ditetradec-7-enoyl  (cytosol)
   Genes: (BI_S3_assembly.RAST.CDS.76 or BI_S3_assembly.RAST.CDS.76_mRNA) or (BI_S3_assembly.RAST.CDS.2846 or BI_S3_assembly.RAST.CDS.2846_mRNA)

120. Lysophospholipase L2 (2-acylglycerophosphotidate, n-C14:0) (rxn08818_c0), EC 3.1.1.5
   H2O + 2-tetradecanoyl-sn-glycerol 3-phosphate <=> 2 H+ + Glycerol-3-phosphate + Myristic acid  (cytosol)
   Genes: BI_S3_assembly.RAST.CDS.4260 or BI_S3_assembly.RAST.CDS.4260_mRNA

121. Glycerophosphodiester phosphodiesterase (Glycerophosphoserine) (rxn08668_c0), EC 3.1.4.46
   H2O + Glycerophosphoserine <=> L-Serine + H+ + Glycerol-3-phosphate  (cytosol)
   Genes: BI_S3_assembly.RAST.CDS.1559 or BI_S3_assembly.RAST.CDS.1559_mRNA

122. isohexadecanoyl-CDPdiacylglycerol-serine O-phosphatidyltransferase (rxn10231_c0), EC 2.7.8.8
   L-Serine + CDP-1,2-diisohexadecanoylglycerol => CMP + 2 H+ + Diisohexadecanoylphosphatidylserine  (cytosol)
   Genes: BI_S3_assembly.RAST.CDS.3542 or BI_S3_assembly.RAST.CDS.3542_mRNA

123. isohexadecanoyl-phosphatidylserine decarboxylase (rxn10237_c0), EC 4.1.1.65
   2 H+ + Diisohexadecanoylphosphatidylserine => CO2 + Diisohexadecanoylphosphatidylethanolamine  (cytosol)
   Genes: BI_S3_assembly.RAST.CDS.3878 or BI_S3_assembly.RAST.CDS.3878_mRNA

124. isotetradecanoyl-CDPdiacylglycerol-serine O-phosphatidyltransferase (rxn10228_c0), EC 2.7.8.8
   L-Serine + CDP-1,2-diisotetradecanoylglycerol => CMP + 2 H+ + Diisotetradecanoylphosphatidylserine  (cytosol)
   Genes: BI_S3_assembly.RAST.CDS.3542 or BI_S3_assembly.RAST.CDS.3542_mRNA

125. isotetradecanoyl-phosphatidylserine decarboxylase (rxn10234_c0), EC 4.1.1.65
   2 H+ + Diisotetradecanoylphosphatidylserine => CO2 + Diisotetradecanoylphosphatidylethanolamine  (cytosol)
   Genes: BI_S3_assembly.RAST.CDS.3878 or BI_S3_assembly.RAST.CDS.3878_mRNA

126. Phosphatidylserine syntase (n-C16:1) (rxn09209_c0), EC 2.7.8.8
   L-Serine + CDP-1,2-dihexadec-9-enoylglycerol => CMP + 2 H+ + phosphatidylserine dihexadec-9-enoyl  (cytosol)
   Genes: BI_S3_assembly.RAST.CDS.3542 or BI_S3_assembly.RAST.CDS.3542_mRNA

127. Phosphatidylserine decarboxylase (n-C16:1) (rxn09201_c0), EC 4.1.1.65
   2 H+ + phosphatidylserine dihexadec-9-enoyl => CO2 + phosphatidylethanolamine dihexadec-9enoyl  (cytosol)
   Genes: BI_S3_assembly.RAST.CDS.3878 or BI_S3_assembly.RAST.CDS.3878_mRNA

128. anteisopentadecanoyl-CDPdiacylglycerol-serine O-phosphatidyltransferase (rxn10230_c0), EC 2.7.8.8
   L-Serine + CDP-1,2-dianteisopentadecanoylglycerol => CMP + 2 H+ + Dianteisopentadecanoylphosphatidylserine  (cytosol)
   Genes: BI_S3_assembly.RAST.CDS.3542 or BI_S3_assembly.RAST.CDS.3542_mRNA

129. anteisopentadecanoyl-phosphatidylserine decarboxylase (rxn10236_c0), EC 4.1.1.65
   2 H+ + Dianteisopentadecanoylphosphatidylserine => CO2 + Dianteisopentadecanoylphosphatidylethanolamine  (cytosol)
   Genes: BI_S3_assembly.RAST.CDS.3878 or BI_S3_assembly.RAST.CDS.3878_mRNA

130. anteisoheptadecanoyl-CDPdiacylglycerol-serine O-phosphatidyltransferase (rxn10227_c0), EC 2.7.8.8
   L-Serine + CDP-1,2-dianteisoheptadecanoylglycerol => CMP + 2 H+ + Dianteisoheptadecanoylphosphatidylserine  (cytosol)
   Genes: BI_S3_assembly.RAST.CDS.3542 or BI_S3_assembly.RAST.CDS.3542_mRNA

131. anteisoheptadecanoyl-phosphatidylserine decarboxylase (rxn10233_c0), EC 4.1.1.65
   2 H+ + Dianteisoheptadecanoylphosphatidylserine => CO2 + Dianteisoheptadecanoylphosphatidylethanolamine  (cytosol)
   Genes: BI_S3_assembly.RAST.CDS.3878 or BI_S3_assembly.RAST.CDS.3878_mRNA

132. Phosphatidylserine syntase (n-C18:0) (rxn09210_c0), EC 2.7.8.8
   L-Serine + CDP-1,2-dioctadecanoylglycerol => CMP + 2 H+ + phosphatidylserine dioctadecanoyl  (cytosol)
   Genes: BI_S3_assembly.RAST.CDS.3542 or BI_S3_assembly.RAST.CDS.3542_mRNA

133. Phosphatidylserine decarboxylase (n-C18:0) (rxn09202_c0), EC 4.1.1.65
   2 H+ + phosphatidylserine dioctadecanoyl => CO2 + phosphatidylethanolamine dioctadecanoyl  (cytosol)
   Genes: BI_S3_assembly.RAST.CDS.3878 or BI_S3_assembly.RAST.CDS.3878_mRNA

134. Phosphatidylserine syntase (n-C12:0) (rxn09205_c0), EC 2.7.8.8
   L-Serine + CDP-1,2-didodecanoylglycerol => CMP + 2 H+ + phosphatidylserine didodecanoyl  (cytosol)
   Genes: BI_S3_assembly.RAST.CDS.3542 or BI_S3_assembly.RAST.CDS.3542_mRNA

135. Phosphatidylserine decarboxylase (n-C12:0) (rxn09197_c0), EC 4.1.1.65
   2 H+ + phosphatidylserine didodecanoyl => CO2 + phosphatidylethanolamine didodecanoyl  (cytosol)
   Genes: BI_S3_assembly.RAST.CDS.3878 or BI_S3_assembly.RAST.CDS.3878_mRNA

136. isopentadecanoyl-CDPdiacylglycerol-serine O-phosphatidyltransferase (rxn10229_c0), EC 2.7.8.8
   L-Serine + CDP-1,2-diisopentadecanoylglycerol => CMP + 2 H+ + Diisopentadecanoylphosphatidylserine  (cytosol)
   Genes: BI_S3_assembly.RAST.CDS.3542 or BI_S3_assembly.RAST.CDS.3542_mRNA

137. isopentadecanoyl-phosphatidylserine decarboxylase (rxn10235_c0), EC 4.1.1.65
   2 H+ + Diisopentadecanoylphosphatidylserine => CO2 + Diisopentadecanoylphosphatidylethanolamine  (cytosol)
   Genes: BI_S3_assembly.RAST.CDS.3878 or BI_S3_assembly.RAST.CDS.3878_mRNA

138. isoheptadecanoyl-CDPdiacylglycerol-serine O-phosphatidyltransferase (rxn10226_c0), EC 2.7.8.8
   L-Serine + CDP-1,2-diisoheptadecanoylglycerol => CMP + 2 H+ + Diisoheptadecanoylphosphatidylserine  (cytosol)
   Genes: BI_S3_assembly.RAST.CDS.3542 or BI_S3_assembly.RAST.CDS.3542_mRNA

139. isoheptadecanoyl-phosphatidylserine decarboxylase (rxn10232_c0), EC 4.1.1.65
   2 H+ + Diisoheptadecanoylphosphatidylserine => CO2 + Diisoheptadecanoylphosphatidylethanolamine  (cytosol)
   Genes: BI_S3_assembly.RAST.CDS.3878 or BI_S3_assembly.RAST.CDS.3878_mRNA

140. Phosphatidylserine syntase (n-C14:1) (rxn09207_c0), EC 2.7.8.8
   L-Serine + CDP-1,2-ditetradec-7-enoylglycerol => CMP + 2 H+ + phosphatidylserine ditetradec-7-enoyl  (cytosol)
   Genes: BI_S3_assembly.RAST.CDS.3542 or BI_S3_assembly.RAST.CDS.3542_mRNA

141. Phosphatidylserine decarboxylase (n-C14:1) (rxn09199_c0), EC 4.1.1.65
   2 H+ + phosphatidylserine ditetradec-7-enoyl => CO2 + phosphatidylethanolamine ditetradec-7-enoyl  (cytosol)
   Genes: BI_S3_assembly.RAST.CDS.3878 or BI_S3_assembly.RAST.CDS.3878_mRNA

142. Phosphatidylserine syntase (n-C16:0) (rxn09208_c0), EC 2.7.8.8
   L-Serine + CDP-1,2-dihexadecanoylglycerol => CMP + 2 H+ + phosphatidylserine dihexadecanoyl  (cytosol)
   Genes: BI_S3_assembly.RAST.CDS.3542 or BI_S3_assembly.RAST.CDS.3542_mRNA

143. Phosphatidylserine decarboxylase (n-C16:0) (rxn09200_c0), EC 4.1.1.65
   2 H+ + phosphatidylserine dihexadecanoyl => CO2 + phosphatidylethanolamine dihexadecanoyl  (cytosol)
   Genes: BI_S3_assembly.RAST.CDS.3878 or BI_S3_assembly.RAST.CDS.3878_mRNA

144. anteisoheptadecanoyl-glycerol-3-phosphate O-acyltransferase (rxn10206_c0), EC 2.3.1.15
   Glycerol-3-phosphate + fa12coa => CoA + 1-anteisoheptadecanoyl-sn-glycerol 3-phosphate  (cytosol)
   Genes: BI_S3_assembly.RAST.CDS.3776 or BI_S3_assembly.RAST.CDS.3776_mRNA

145. glycerol 3 phosphate acyl coa acyltransferase 16 0 (rxn10202_c0), EC 2.3.1.15
   H+ + Glycerol-3-phosphate + Palmitoyl-CoA => CoA + 1-hexadecanoyl-sn-glycerol 3-phosphate  (cytosol)
   Genes: BI_S3_assembly.RAST.CDS.3776 or BI_S3_assembly.RAST.CDS.3776_mRNA

146. anteisoheptadecanoyl-CDPdiacylglycerol:sn-glycerol-3-phosphate 3-phosphatidyltransferase (rxn10260_c0), EC 2.7.8.5
   Glycerol-3-phosphate + CDP-1,2-dianteisoheptadecanoylglycerol <=> CMP + Dianteisoheptadecanoylphosphatidylglycerophosphate  (cytosol)
   Genes: BI_S3_assembly.RAST.CDS.2643 or BI_S3_assembly.RAST.CDS.2643_mRNA

147. anteisoheptadecanoyl-Phosphatidylglycerophosphate phosphohydrolase (rxn10266_c0), EC 3.1.3.27
   H2O + Dianteisoheptadecanoylphosphatidylglycerophosphate => Phosphate + H+ + Dianteisoheptadecanoylphosphatidylglycerol  (cytosol)
   Genes: (BI_S3_assembly.RAST.CDS.76 or BI_S3_assembly.RAST.CDS.76_mRNA) or (BI_S3_assembly.RAST.CDS.2846 or BI_S3_assembly.RAST.CDS.2846_mRNA)

148. isoheptadecanoyl-CDPdiacylglycerol:sn-glycerol-3-phosphate 3-phosphatidyltransferase (rxn10259_c0), EC 2.7.8.5
   Glycerol-3-phosphate + CDP-1,2-diisoheptadecanoylglycerol <=> CMP + Diisoheptadecanoylphosphatidylglycerophosphate  (cytosol)
   Genes: BI_S3_assembly.RAST.CDS.2643 or BI_S3_assembly.RAST.CDS.2643_mRNA

149. isoheptadecanoyl-Phosphatidylglycerophosphate phosphohydrolase (rxn10265_c0), EC 3.1.3.27
   H2O + Diisoheptadecanoylphosphatidylglycerophosphate => Phosphate + H+ + Diisoheptadecanoylphosphatidylglycerol  (cytosol)
   Genes: (BI_S3_assembly.RAST.CDS.76 or BI_S3_assembly.RAST.CDS.76_mRNA) or (BI_S3_assembly.RAST.CDS.2846 or BI_S3_assembly.RAST.CDS.2846_mRNA)

150. Lysophospholipase L1 (2-acylglycerophosphotidate, n-C16:1) (periplasm) (rxn08800_c0), EC 3.1.1.5
   H2O + 1-hexadec-9-enoyl-sn-glycerol 3-phosphate <=> 2 H+ + Glycerol-3-phosphate + hexadecenoate  (cytosol)
   Genes: BI_S3_assembly.RAST.CDS.4260 or BI_S3_assembly.RAST.CDS.4260_mRNA

151. isotetradecanoyl-CDPdiacylglycerol:sn-glycerol-3-phosphate 3-phosphatidyltransferase (rxn10261_c0), EC 2.7.8.5
   Glycerol-3-phosphate + CDP-1,2-diisotetradecanoylglycerol <=> CMP + Diisotetradecanoylphosphatidylglycerophosphate  (cytosol)
   Genes: BI_S3_assembly.RAST.CDS.2643 or BI_S3_assembly.RAST.CDS.2643_mRNA

152. isotetradecanoyl-Phosphatidylglycerophosphate phosphohydrolase (rxn10267_c0), EC 3.1.3.27
   H2O + Diisotetradecanoylphosphatidylglycerophosphate => Phosphate + H+ + Diisotetradecanoylphosphatidylglycerol  (cytosol)
   Genes: (BI_S3_assembly.RAST.CDS.76 or BI_S3_assembly.RAST.CDS.76_mRNA) or (BI_S3_assembly.RAST.CDS.2846 or BI_S3_assembly.RAST.CDS.2846_mRNA)

153. Phosphatidylglycerol synthase (n-C12:0) (rxn09108_c0), EC 2.7.8.5
   Glycerol-3-phosphate + CDP-1,2-didodecanoylglycerol <=> CMP + Phosphatidylglycerophosphate didodecanoyl  (cytosol)
   Genes: BI_S3_assembly.RAST.CDS.2643 or BI_S3_assembly.RAST.CDS.2643_mRNA

154. phosphatidylglycerol phosphate phosphatase (n-C14:0) (rxn09101_c0), EC 3.1.3.27
   H2O + Phosphatidylglycerophosphate didodecanoyl => Phosphate + H+ + Phosphatidylglycerol didodecanoyl  (cytosol)
   Genes: (BI_S3_assembly.RAST.CDS.76 or BI_S3_assembly.RAST.CDS.76_mRNA) or (BI_S3_assembly.RAST.CDS.2846 or BI_S3_assembly.RAST.CDS.2846_mRNA)

155. Phosphatidylglycerol synthase (n-C16:1) (rxn09112_c0), EC 2.7.8.5
   Glycerol-3-phosphate + CDP-1,2-dihexadec-9-enoylglycerol <=> CMP + Phosphatidylglycerophosphate dihexadec-9-enoyl  (cytosol)
   Genes: BI_S3_assembly.RAST.CDS.2643 or BI_S3_assembly.RAST.CDS.2643_mRNA

156. phosphatidylglycerol phosphate phosphatase (n-C16:1) (rxn09105_c0), EC 3.1.3.27
   H2O + Phosphatidylglycerophosphate dihexadec-9-enoyl => Phosphate + H+ + Phosphatidylglycerol dihexadec-9-enoyl  (cytosol)
   Genes: (BI_S3_assembly.RAST.CDS.76 or BI_S3_assembly.RAST.CDS.76_mRNA) or (BI_S3_assembly.RAST.CDS.2846 or BI_S3_assembly.RAST.CDS.2846_mRNA)

157. Lysophospholipase L1 (2-acylglycerophosphoglycerol, n-C16:1) (periplasm) (rxn08814_c0), EC 3.1.1.5
   H2O + 1-Acyl-sn-glycero-3-phosphoglycerol hexadec-9-enoyl <=> H+ + Glycerophosphoglycerol + hexadecenoate  (cytosol)
   Genes: BI_S3_assembly.RAST.CDS.4260 or BI_S3_assembly.RAST.CDS.4260_mRNA

158. Glycerophosphodiester phosphodiesterase (Glycerophosphoglycerol) (rxn08669_c0), EC 3.1.4.46
   H2O + Glycerophosphoglycerol => H+ + Glycerol-3-phosphate + Glycerol  (cytosol)
   Genes: BI_S3_assembly.RAST.CDS.1559 or BI_S3_assembly.RAST.CDS.1559_mRNA

159. Lysophospholipase L2 (2-acylglycerophosphoglycerol, n-C12:0) (rxn08845_c0), EC 3.1.1.5
   H2O + 2-Acyl-sn-glycero-3-phosphoglycerol dodecanoyl <=> H+ + ddca + Glycerophosphoglycerol  (cytosol)
   Genes: BI_S3_assembly.RAST.CDS.4260 or BI_S3_assembly.RAST.CDS.4260_mRNA

160. Lysophospholipase L1 (2-acylglycerophosphoethanolamine, n-C12:0) (periplasm) (rxn08803_c0), EC 3.1.1.5
   H2O + 1-Acyl-sn-glycero-3-phosphoethanolamine dodecanoyl <=> H+ + Glycerophosphoethanolamine + ddca  (cytosol)
   Genes: BI_S3_assembly.RAST.CDS.4260 or BI_S3_assembly.RAST.CDS.4260_mRNA

161. Lysophospholipase L2 (2-acylglycerophosphoethanolamine, n-C18:1) (rxn08844_c0), EC 3.1.1.5
   H2O + 2-Acyl-sn-glycero-3-phosphoethanolamine octadec-11-enoyl <=> H+ + Glycerophosphoethanolamine + octadecenoate  (cytosol)
   Genes: BI_S3_assembly.RAST.CDS.4260 or BI_S3_assembly.RAST.CDS.4260_mRNA

162. Lysophospholipase L2 (2-acylglycerophosphoethanolamine, n-C18:0) (rxn08843_c0), EC 3.1.1.5
   H2O + 2-Acyl-sn-glycero-3-phosphoethanolamine (n-C18:0) <=> H+ + Glycerophosphoethanolamine + ocdca  (cytosol)
   Genes: BI_S3_assembly.RAST.CDS.4260 or BI_S3_assembly.RAST.CDS.4260_mRNA

163. Lysophospholipase L1 (2-acylglycerophosphoethanolamine, n-C14:0) (periplasm) (rxn08804_c0), EC 3.1.1.5
   H2O + 1-Acyl-sn-glycero-3-phosphoethanolamine tetradecanoyl <=> H+ + Glycerophosphoethanolamine + Myristic acid  (cytosol)
   Genes: BI_S3_assembly.RAST.CDS.4260 or BI_S3_assembly.RAST.CDS.4260_mRNA

164. Lysophospholipase L1 (2-acylglycerophosphoethanolamine, n-C16:0) (periplasm) (rxn08806_c0), EC 3.1.1.5
   H2O + 1-Acyl-sn-glycero-3-phosphoethanolamine hexadecanoyl <=> H+ + Palmitate + Glycerophosphoethanolamine  (cytosol)
   Genes: BI_S3_assembly.RAST.CDS.4260 or BI_S3_assembly.RAST.CDS.4260_mRNA

165. Lysophospholipase L1 (2-acylglycerophosphoglycerol, n-C16:0) (periplasm) (rxn08813_c0), EC 3.1.1.5
   H2O + 1-Acyl-sn-glycero-3-phosphoglycerol hexadecanoyl <=> H+ + Palmitate + Glycerophosphoglycerol  (cytosol)
   Genes: BI_S3_assembly.RAST.CDS.4260 or BI_S3_assembly.RAST.CDS.4260_mRNA

166. Lysophospholipase L1 (2-acylglycerophosphoglycerol, n-C18:0) (periplasm) (rxn08815_c0), EC 3.1.1.5
   H2O + 1-Acyl-sn-glycero-3-phosphoglycerol octadecanoyl <=> H+ + ocdca + Glycerophosphoglycerol  (cytosol)
   Genes: BI_S3_assembly.RAST.CDS.4260 or BI_S3_assembly.RAST.CDS.4260_mRNA

167. 2-acyl-glycerophospho-ethanolamine acyltransferase (n-C18:0) (rxn07951_c0), EC 2.3.1.40
   ATP + ocdca + 2-Acyl-sn-glycero-3-phosphoethanolamine (n-C18:0) => PPi + AMP + H+ + phosphatidylethanolamine dioctadecanoyl  (cytosol)
   Genes: BI_S3_assembly.RAST.CDS.3341 or BI_S3_assembly.RAST.CDS.3341

168. 2-acyl-glycerophospho-glycerol acyltransferase (n-C18:0) (rxn07965_c0), EC 2.3.1.40
   ATP + ocdca + 2-Acyl-sn-glycero-3-phosphoglycerol octadecanoyl => PPi + AMP + H+ + Phosphatidylglycerol dioctadecanoyl  (cytosol)
   Genes: BI_S3_assembly.RAST.CDS.3341 or BI_S3_assembly.RAST.CDS.3341

169. Phospholipase A1 (phosphatidate, n-C18:0) (periplasm) (rxn09128_c0), EC 3.1.1.32
   H2O + 1,2-dioctadecanoyl-sn-glycerol 3-phosphate <=> H+ + ocdca + 2-octadecanoyl-sn-glycerol 3-phosphate  (cytosol)
   Genes: BI_S3_assembly.RAST.CDS.4256

170. Lysophospholipase L2 (2-acylglycerophosphoglycerol, n-C18:0) (rxn08850_c0), EC 3.1.1.5
   H2O + 2-Acyl-sn-glycero-3-phosphoglycerol octadecanoyl <=> H+ + ocdca + Glycerophosphoglycerol  (cytosol)
   Genes: BI_S3_assembly.RAST.CDS.4260 or BI_S3_assembly.RAST.CDS.4260_mRNA

171. Lysophospholipase L1 (2-acylglycerophosphoglycerol, n-C14:1) (periplasm) (rxn08812_c0), EC 3.1.1.5
   H2O + 1-Acyl-sn-glycero-3-phosphoglycerol tetradec-7-enoyl <=> H+ + Glycerophosphoglycerol + tetradecenoate  (cytosol)
   Genes: BI_S3_assembly.RAST.CDS.4260 or BI_S3_assembly.RAST.CDS.4260_mRNA

172. Lysophospholipase L2 (2-acylglycerophosphoglycerol, n-C14:0) (rxn08846_c0), EC 3.1.1.5
   H2O + 2-Acyl-sn-glycero-3-phosphoglycerol tetradecanoyl <=> H+ + Glycerophosphoglycerol + Myristic acid  (cytosol)
   Genes: BI_S3_assembly.RAST.CDS.4260 or BI_S3_assembly.RAST.CDS.4260_mRNA

173. Lysophospholipase L2 (2-acylglycerophosphoglycerol, n-C18:1) (rxn08851_c0), EC 3.1.1.5
   H2O + 2-Acyl-sn-glycero-3-phosphoglycerol octadec-11-enoyl <=> H+ + Glycerophosphoglycerol + octadecenoate  (cytosol)
   Genes: BI_S3_assembly.RAST.CDS.4260 or BI_S3_assembly.RAST.CDS.4260_mRNA

174. Lysophospholipase L1 (2-acylglycerophosphoglycerol, n-C12:0) (periplasm) (rxn08810_c0), EC 3.1.1.5
   H2O + 1-Acyl-sn-glycero-3-phosphoglycerol dodecanoyl <=> H+ + ddca + Glycerophosphoglycerol  (cytosol)
   Genes: BI_S3_assembly.RAST.CDS.4260 or BI_S3_assembly.RAST.CDS.4260_mRNA

175. Lysophospholipase L1 (2-acylglycerophosphoglycerol, n-C14:0) (periplasm) (rxn08811_c0), EC 3.1.1.5
   H2O + 1-Acyl-sn-glycero-3-phosphoglycerol tetradecanoyl <=> H+ + Glycerophosphoglycerol + Myristic acid  (cytosol)
   Genes: BI_S3_assembly.RAST.CDS.4260 or BI_S3_assembly.RAST.CDS.4260_mRNA